ModelSeed_model_Methylomonas_koyamae (xinlia/BuildGEM): Pyrimidine metabolism
Organism: Methylomonas koyamae
28 reactions and 24 genes.
The model file names no subsystems; reactions are grouped by the subsystem or pathway that their identifiers have in BiGG, VMH, KEGG or MetaCyc, so a group may be only a fragment of its pathway.

reaction | equation | compartment | EC | gene rule | PMID
rxn01673_c0: ATP:dCDP phosphotransferase | ATP + dCDP <-> ADP + dCTP | cytosol | 2.7.4.6 | MKFW12EY_RS15065 | -
rxn01672_c0: dCTP aminohydrolase | H2O + H+ + dCTP -> NH3 + dUTP | cytosol | 3.5.4.13 | MKFW12EY_RS18735 | -
rxn01678_c0: ATP:dUDP phosphotransferase | ATP + dUDP <-> ADP + dUTP | cytosol | 2.7.4.6 | MKFW12EY_RS15065 | -
rxn01519_c0: dUTP nucleotidohydrolase | H2O + dUTP -> PPi + 2 H+ + dUMP | cytosol | 3.6.1.23, 3.6.1.19 | MKFW12EY_RS03190 | -
rxn01521_c0: 2'-Deoxyuridine 5'-monophosphate phosphohydrolase | H2O + dUMP -> Phosphate + Deoxyuridine | cytosol | 3.1.3.5 | (MKFW12EY_RS11420 and MKFW12EY_RS17410 and MKFW12EY_RS17235) or MKFW12EY_RS17940 or MKFW12EY_RS17940 or MKFW12EY_RS11200 | -
rxn01520_c0: 5,10-Methylenetetrahydrofolate:dUMP C-methyltransferase | 5-10-Methylenetetrahydrofolate + dUMP -> dTMP + Dihydrofolate | cytosol | 2.1.1.45 | MKFW12EY_RS20755 | -
rxn01145_c0: Thymidylate 5'-phosphohydrolase | H2O + dTMP -> Phosphate + Thymidine | cytosol | 3.1.3.35, 3.1.3.5 | (MKFW12EY_RS11420 and MKFW12EY_RS17410 and MKFW12EY_RS17235) or MKFW12EY_RS17940 or MKFW12EY_RS11200 | -
rxn01513_c0: ATP:dTMP phosphotransferase | ATP + H+ + dTMP <-> ADP + dTDP | cytosol | 2.7.4.13, 2.7.4.12, 2.7.4.9 | MKFW12EY_RS15755 | -
rxn01512_c0: ATP:dTDP phosphotransferase | ATP + dTDP <-> ADP + TTP | cytosol | 2.7.4.6 | MKFW12EY_RS15065 | -
rxn01218_c0: 2'-Deoxycytidine 5'-monophosphate phosphohydrolase | H2O + dCMP -> Phosphate + Deoxycytidine | cytosol | 3.1.3.5, 3.1.3.- | (MKFW12EY_RS11420 and MKFW12EY_RS17410 and MKFW12EY_RS17235) or MKFW12EY_RS17940 or MKFW12EY_RS11200 | -
rxn00717_c0: Cytosine aminohydrolase | H2O + H+ + Cytosine -> NH3 + Uracil | cytosol | 3.5.4.1 | MKFW12EY_RS00525 and MKFW12EY_RS23010 | -
rxn00711_c0: UMP:diphosphate phospho-alpha-D-ribosyltransferase | Uracil + PRPP -> PPi + H+ + UMP | cytosol | 2.4.2.9 | MKFW12EY_RS01895 | -
rxn00708_c0: Uridine 5'-monophosphate phosphohydrolase | H2O + UMP -> Phosphate + Uridine | cytosol | 3.1.3.5 | (MKFW12EY_RS11420 and MKFW12EY_RS17410 and MKFW12EY_RS17235) or MKFW12EY_RS17940 or MKFW12EY_RS11200 | -
rxn01362_c0: Orotidine-5'-phosphate:diphosphate phospho-alpha-D-ribosyl-transferase | PRPP + Orotate -> PPi + H+ + Orotidylic acid | cytosol | 2.4.2.10 | MKFW12EY_RS20640 | -
rxn00710_c0: orotidine-5'-phosphate carboxy-lyase (UMP-forming) | H+ + Orotidylic acid -> CO2 + UMP | cytosol | 4.1.1.23 | MKFW12EY_RS00955 | -
rxn01465_c0: (S)-Dihydroorotate amidohydrolase | H2O + S-Dihydroorotate <-> H+ + N-Carbamoyl-L-aspartate | cytosol | 3.5.2.3 | MKFW12EY_RS01905 and MKFW12EY_RS14925 | -
rxn00363_c0: Cytidine-5'-monophosphate phosphohydrolase | H2O + CMP -> Phosphate + Cytidine | cytosol | 3.1.3.5, 3.1.3.91 | (MKFW12EY_RS11420 and MKFW12EY_RS17410 and MKFW12EY_RS17235) or MKFW12EY_RS17940 or MKFW12EY_RS11200 | -
rxn01025_c0: 5-Methylcytosine aminohydrolase | H2O + H+ + 5-Methylcytosine -> NH3 + Thymine | cytosol | 3.5.4.1 | MKFW12EY_RS00525 and MKFW12EY_RS23010 | -
rxn00714_c0: P1,P4-bis(5'-uridyl)-tetraphosphate uridylohydrolase | H2O + UppppU -> UTP + H+ + UMP | cytosol | 3.6.1.17 | MKFW12EY_RS19365 | -
rxn00412_c0: UTP:L-glutamine amido-ligase (ADP-forming) | H2O + ATP + L-Glutamine + UTP -> ADP + Phosphate + L-Glutamate + CTP + 2 H+ | cytosol | 6.3.4.2 | MKFW12EY_RS04185 | -
rxn00407_c0: CTP aminohydrolase | H2O + CTP + H+ -> NH3 + UTP | cytosol | 3.5.4.13 | MKFW12EY_RS18735 | -
rxn00410_c0: UTP:ammonia ligase(ADP-forming) | ATP + NH3 + UTP -> ADP + Phosphate + CTP + 2 H+ | cytosol | 6.3.4.2 | MKFW12EY_RS04185 | -
rxn00409_c0: ATP:CDP phosphotransferase | ATP + CDP <-> ADP + CTP | cytosol | 2.7.4.6 | MKFW12EY_RS15065 | -
rxn00367_c0: CTP diphosphohydrolase (diphosphate-forming) | H2O + CTP -> PPi + CMP + 2 H+ | cytosol | 3.6.1.65, 3.6.1.8, 3.6.1.- | MKFW12EY_RS19195 | -
rxn00117_c0: ATP:UDP phosphotransferase | ATP + UDP <-> ADP + UTP | cytosol | 2.7.4.6 | MKFW12EY_RS15065 | -
rxn00414_c0: hydrogen-carbonate:L-glutamine amido-ligase (ADP-forming, carbamate-phosphorylating) | H2O + 2 ATP + L-Glutamine + H2CO3 -> 2 ADP + Phosphate + L-Glutamate + 2 H+ + Carbamoylphosphate | cytosol | 6.3.5.5 | MKFW12EY_RS04810 and MKFW12EY_RS04805 | -
rxn01018_c0: Carbamoyl-phosphate:L-aspartate carbamoyltransferase | L-Aspartate + Carbamoylphosphate -> Phosphate + H+ + N-Carbamoyl-L-aspartate | cytosol | 2.1.3.2 | MKFW12EY_RS01900 | -
rxn05289_c0: NADPH:oxidized-thioredoxin oxidoreductase | NADPH + H+ + trdox <-> NADP + trdrd | cytosol | 1.6.4.5, 1.8.1.9 | MKFW12EY_RS16460 | -

Genes: MKFW12EY_RS15065, MKFW12EY_RS11420, MKFW12EY_RS17410, MKFW12EY_RS17235, MKFW12EY_RS17940, MKFW12EY_RS11200, MKFW12EY_RS00955, MKFW12EY_RS00525, MKFW12EY_RS23010, MKFW12EY_RS20640, MKFW12EY_RS01905, MKFW12EY_RS14925, MKFW12EY_RS01895, MKFW12EY_RS04185, MKFW12EY_RS01900, MKFW12EY_RS19365, MKFW12EY_RS18735, MKFW12EY_RS04810, MKFW12EY_RS04805, MKFW12EY_RS03190, MKFW12EY_RS15755, MKFW12EY_RS16460, MKFW12EY_RS20755, MKFW12EY_RS19195